One subsystem of 1891207.3 (emmamglass/ProbioticsAndWomensHealth), a genome-scale metabolic model of Thaumasiovibrio subtropicus: 5 reactions and 2 genes.
The model file names no subsystems; reactions are grouped by the subsystem or pathway that their identifiers have in BiGG, VMH, KEGG or MetaCyc, so a group may be only a fragment of its pathway.
Gene identifiers with a prefix, such as rbs:RHODOSMS8_03473, appear to be sequence matches in KEGG and can belong to other species.

- Cholesterol ester + H2O <-> Carboxylic acid + H+ + Cholesterol in the cytosol. cholesterol ester acylhydrolase (EC 3.1.1.13), encoded by rbs:RHODOSMS8_03473.
- Episterol + NADP <-> 5-Dehydroepisterol + NADPH + H+ in the cytosol. 5alpha-cholest-7-en-3beta-ol, NAD(P)H:oxygen 5-oxidoreductase (EC 1.14.21.6), encoded by hch:HCH_01597.
- Episterol <-> 2 H+ + 5-Dehydroepisterol in the cytosol. R07491 (EC 1.14.21.6, 1.3.3.-), encoded by hch:HCH_01597.
- delta7-Avenasterol <-> 5-Dehydroavenasterol + 2 H+ in the cytosol. rxn07317 (EC 1.14.21.6), encoded by hch:HCH_01597.
- Lathosterol + NADPH + O2 + H+ -> Provitamin D3 + 2 H2O + NADP in the cytosol. Delta7-Sterol-C5(6)-Desaturase (EC 1.14.21.6), encoded by hch:HCH_01597.

Subsystem: Steroid biosynthesis